# Metabolic pathways - Jeongeupia wiesaeckerbachi (part 1 of 4)
KEGG pathway jwk01100
Organism: Jeongeupia wiesaeckerbachi (Prokaryotes > Bacteria > Betaproteobacteria > Jeongeupia)
Derived from the reference map by orthology, which does not show that the pathway is active here.
Only part of this genome's gene assignments is listed here.
Class: Pathway map

[Fatty acid biosynthesis, elongation (module M00083, complete in this genome)]
(1) Acetyl-[acyl-carrier protein] + Malonyl-[acyl-carrier protein] <=> Acetoacetyl-[acp]. Reaction R04355.
(2) Acetoacetyl-[acp] <=> (3R)-3-Hydroxybutanoyl-[acyl-carrier protein]. Reaction R04533.
(3) (3R)-3-Hydroxybutanoyl-[acyl-carrier protein] <=> But-2-enoyl-[acyl-carrier protein]. (3R)-3-Hydroxybutanoyl-[acyl-carrier protein] <=> But-2-enoyl-[acyl-carrier protein] + H2O (R04428, EC 4.2.1.59). Catalysed by 3-hydroxyacyl-[acyl-carrier-protein] dehydratase: fabZ (R0382_003035).
(4) But-2-enoyl-[acyl-carrier protein] <=> Butyryl-[acp]. Butyryl-[acp] + NAD+ <=> But-2-enoyl-[acyl-carrier protein] + NADH + H+ (R04429, EC 1.3.1.9). Catalysed by enoyl-[acyl-carrier protein] reductase I: fabI (R0382_000926), fabI (R0382_001911). Alternatively: Butyryl-[acp] + NADP+ <=> But-2-enoyl-[acyl-carrier protein] + NADPH + H+ (R04430, EC 1.3.1.10). Catalysed by enoyl-[acyl-carrier protein] reductase I: fabI.
(5) Butyryl-[acp] + Malonyl-[acyl-carrier protein] <=> 3-Oxohexanoyl-[acp]. Reaction R04952.
(6) 3-Oxohexanoyl-[acp] <=> (3R)-3-Hydroxyhexanoyl-[acyl-carrier protein]. Reaction R04953.
(7) (3R)-3-Hydroxyhexanoyl-[acyl-carrier protein] <=> trans-Hex-2-enoyl-[acp]. (3R)-3-Hydroxyhexanoyl-[acyl-carrier protein] <=> trans-Hex-2-enoyl-[acp] + H2O (R04954, EC 4.2.1.59). Catalysed by 3-hydroxyacyl-[acyl-carrier-protein] dehydratase: fabZ.
(8) trans-Hex-2-enoyl-[acp] <=> Hexanoyl-[acp]. Hexanoyl-[acp] + NAD+ <=> trans-Hex-2-enoyl-[acp] + NADH + H+ (R04955, EC 1.3.1.9). Catalysed by enoyl-[acyl-carrier protein] reductase I: fabI. Alternatively: Hexanoyl-[acp] + NADP+ <=> trans-Hex-2-enoyl-[acp] + NADPH + H+ (R04956, EC 1.3.1.10). Catalysed by enoyl-[acyl-carrier protein] reductase I: fabI.
(9) Hexanoyl-[acp] + Malonyl-[acyl-carrier protein] <=> 3-Oxooctanoyl-[acp]. Reaction R04957.
(10) 3-Oxooctanoyl-[acp] <=> (3R)-3-Hydroxyoctanoyl-[acyl-carrier protein]. Reaction R04536.
(11) (3R)-3-Hydroxyoctanoyl-[acyl-carrier protein] <=> trans-Oct-2-enoyl-[acp]. (3R)-3-Hydroxyoctanoyl-[acyl-carrier protein] <=> trans-Oct-2-enoyl-[acp] + H2O (R04537, EC 4.2.1.59). Catalysed by 3-hydroxyacyl-[acyl-carrier-protein] dehydratase: fabZ.
(12) trans-Oct-2-enoyl-[acp] <=> Octanoyl-[acp]. Octanoyl-[acp] + NAD+ <=> trans-Oct-2-enoyl-[acp] + NADH + H+ (R04958, EC 1.3.1.9). Catalysed by enoyl-[acyl-carrier protein] reductase I: fabI. Alternatively: Octanoyl-[acp] + NADP+ <=> trans-Oct-2-enoyl-[acp] + NADPH + H+ (R04959, EC 1.3.1.10). Catalysed by enoyl-[acyl-carrier protein] reductase I: fabI.
(13) Octanoyl-[acp] + Malonyl-[acyl-carrier protein] <=> 3-Oxodecanoyl-[acp]. Reaction R04960.
(14) 3-Oxodecanoyl-[acp] <=> (3R)-3-Hydroxydecanoyl-[acyl-carrier protein]. Reaction R04534.
(15) (3R)-3-Hydroxydecanoyl-[acyl-carrier protein] <=> trans-Dec-2-enoyl-[acp]. (3R)-3-Hydroxydecanoyl-[acyl-carrier protein] <=> trans-Dec-2-enoyl-[acp] + H2O (R04535, EC 4.2.1.59). Catalysed by 3-hydroxyacyl-[acyl-carrier-protein] dehydratase: fabZ.
(16) trans-Dec-2-enoyl-[acp] <=> Decanoyl-[acp]. Decanoyl-[acp] + NAD+ <=> trans-Dec-2-enoyl-[acp] + NADH + H+ (R04961, EC 1.3.1.9). Catalysed by enoyl-[acyl-carrier protein] reductase I: fabI. Alternatively: Decanoyl-[acp] + NADP+ <=> trans-Dec-2-enoyl-[acp] + NADPH + H+ (R04962, EC 1.3.1.10). Catalysed by enoyl-[acyl-carrier protein] reductase I: fabI.
(17) Decanoyl-[acp] + Malonyl-[acyl-carrier protein] <=> 3-Oxododecanoyl-[acp]. Reaction R04963.
(18) 3-Oxododecanoyl-[acp] <=> (3R)-3-Hydroxydodecanoyl-[acyl-carrier protein]. Reaction R04964.
(19) (3R)-3-Hydroxydodecanoyl-[acyl-carrier protein] <=> trans-Dodec-2-enoyl-[acp]. (3R)-3-Hydroxydodecanoyl-[acyl-carrier protein] <=> trans-Dodec-2-enoyl-[acp] + H2O (R04965, EC 4.2.1.59). Catalysed by 3-hydroxyacyl-[acyl-carrier-protein] dehydratase: fabZ.
(20) trans-Dodec-2-enoyl-[acp] <=> Dodecanoyl-[acyl-carrier protein]. Dodecanoyl-[acyl-carrier protein] + NAD+ <=> trans-Dodec-2-enoyl-[acp] + NADH + H+ (R04724, EC 1.3.1.9). Catalysed by enoyl-[acyl-carrier protein] reductase I: fabI. Alternatively: Dodecanoyl-[acyl-carrier protein] + NADP+ <=> trans-Dodec-2-enoyl-[acp] + NADPH + H+ (R04725, EC 1.3.1.10). Catalysed by enoyl-[acyl-carrier protein] reductase I: fabI.
(21) Dodecanoyl-[acyl-carrier protein] + Malonyl-[acyl-carrier protein] <=> 3-Oxotetradecanoyl-[acp]. Reaction R04726.
(22) 3-Oxotetradecanoyl-[acp] <=> (3R)-3-Hydroxytetradecanoyl-[acyl-carrier protein]. Reaction R04566.
(23) (3R)-3-Hydroxytetradecanoyl-[acyl-carrier protein] <=> trans-Tetradec-2-enoyl-[acp]. (3R)-3-Hydroxytetradecanoyl-[acyl-carrier protein] <=> trans-Tetradec-2-enoyl-[acp] + H2O (R04568, EC 4.2.1.59). Catalysed by 3-hydroxyacyl-[acyl-carrier-protein] dehydratase: fabZ.
(24) trans-Tetradec-2-enoyl-[acp] <=> Tetradecanoyl-[acp]. Tetradecanoyl-[acp] + NAD+ <=> trans-Tetradec-2-enoyl-[acp] + NADH + H+ (R04966, EC 1.3.1.9). Catalysed by enoyl-[acyl-carrier protein] reductase I: fabI. Alternatively: Tetradecanoyl-[acp] + NADP+ <=> trans-Tetradec-2-enoyl-[acp] + NADPH + H+ (R04967, EC 1.3.1.10). Catalysed by enoyl-[acyl-carrier protein] reductase I: fabI.
(25) Tetradecanoyl-[acp] + Malonyl-[acyl-carrier protein] <=> 3-Oxohexadecanoyl-[acp]. Reaction R04968.
(26) 3-Oxohexadecanoyl-[acp] <=> (3R)-3-Hydroxypalmitoyl-[acyl-carrier protein]. Reaction R04543.
(27) (3R)-3-Hydroxypalmitoyl-[acyl-carrier protein] <=> trans-Hexadec-2-enoyl-[acp]. (3R)-3-Hydroxypalmitoyl-[acyl-carrier protein] <=> trans-Hexadec-2-enoyl-[acp] + H2O (R04544, EC 4.2.1.59). Catalysed by 3-hydroxyacyl-[acyl-carrier-protein] dehydratase: fabZ.
(28) trans-Hexadec-2-enoyl-[acp] <=> Hexadecanoyl-[acp]. Hexadecanoyl-[acp] + NAD+ <=> trans-Hexadec-2-enoyl-[acp] + NADH + H+ (R04969, EC 1.3.1.9). Catalysed by enoyl-[acyl-carrier protein] reductase I: fabI. Alternatively: Hexadecanoyl-[acp] + NADP+ <=> trans-Hexadec-2-enoyl-[acp] + NADPH + H+ (R04970, EC 1.3.1.10). Catalysed by enoyl-[acyl-carrier protein] reductase I: fabI.

[Pentose phosphate pathway (Pentose phosphate cycle) (module M00004, complete in this genome)]
(1) beta-D-Glucose 6-phosphate <=> D-Glucono-1,5-lactone 6-phosphate. beta-D-Glucose 6-phosphate + NADP+ <=> D-Glucono-1,5-lactone 6-phosphate + NADPH + H+ (R02736, EC 1.1.1.363, 1.1.1.49). Catalysed by glucose-6-phosphate 1-dehydrogenase: zwf (R0382_000070). Alternatively: beta-D-Glucose 6-phosphate + NAD+ <=> D-Glucono-1,5-lactone 6-phosphate + NADH + H+ (R10907, EC 1.1.1.363). Catalysed by glucose-6-phosphate 1-dehydrogenase: zwf.
(2) D-Glucono-1,5-lactone 6-phosphate <=> 6-Phospho-D-gluconate. D-Glucono-1,5-lactone 6-phosphate + H2O <=> 6-Phospho-D-gluconate (R02035, EC 3.1.1.31). Catalysed by 6-phosphogluconolactonase: pgl (R0382_000071); 6-phosphogluconolactonase: R0382_002147.
(3) 6-Phospho-D-gluconate <=> D-Ribulose 5-phosphate. 6-Phospho-D-gluconate + NADP+ <=> D-Ribulose 5-phosphate + CO2 + NADPH + H+ (R01528, EC 1.1.1.44). Catalysed by 6-phosphogluconate dehydrogenase: gnd (R0382_000956). Alternatively: 6-Phospho-D-gluconate + NAD+ <=> D-Ribulose 5-phosphate + CO2 + NADH + H+ (R10221, EC 1.1.1.343). Catalysed by 6-phosphogluconate dehydrogenase: gnd.
(4) D-Ribulose 5-phosphate <=> D-Xylulose 5-phosphate (R01529, EC 5.1.3.1). Catalysed by ribulose-phosphate 3-epimerase: rpe (R0382_003000).
(5) From the product of step 3: D-Ribulose 5-phosphate <=> D-Ribose 5-phosphate. D-Ribose 5-phosphate <=> D-Ribulose 5-phosphate (R01056, EC 5.3.1.6). Catalysed by ribose 5-phosphate isomerase A: rpiA (R0382_000493).
(6) D-Ribose 5-phosphate + D-Xylulose 5-phosphate <=> Sedoheptulose 7-phosphate + D-Glyceraldehyde 3-phosphate. Sedoheptulose 7-phosphate + D-Glyceraldehyde 3-phosphate <=> D-Ribose 5-phosphate + D-Xylulose 5-phosphate (R01641, EC 2.2.1.1). Catalysed by transketolase: tkt (R0382_001623).
(7) Sedoheptulose 7-phosphate + D-Glyceraldehyde 3-phosphate <=> D-Erythrose 4-phosphate + D-Fructose 6-phosphate (R08575, EC 2.2.1.2). Catalysed by transaldolase: tal (R0382_000669).
(8) D-Erythrose 4-phosphate + D-Xylulose 5-phosphate <=> D-Fructose 6-phosphate + D-Glyceraldehyde 3-phosphate. D-Fructose 6-phosphate + D-Glyceraldehyde 3-phosphate <=> D-Erythrose 4-phosphate + D-Xylulose 5-phosphate (R01067, EC 2.2.1.1). Catalysed by transketolase: tkt.
(9) D-Fructose 6-phosphate <=> alpha-D-Glucose 6-phosphate. alpha-D-Glucose 6-phosphate <=> D-Fructose 6-phosphate (R13199, EC 5.3.1.9). Catalysed by glucose-6-phosphate isomerase: pgi (R0382_000073).
(10) alpha-D-Glucose 6-phosphate <=> beta-D-Glucose 6-phosphate (R02739, EC 5.3.1.9). Catalysed by glucose-6-phosphate isomerase: pgi.

[Heme biosynthesis, plants and bacteria, glutamate => heme (module M00121, complete in this genome)]
(1) L-Glutamate <=> L-Glutamyl-tRNA(Glu). tRNA(Glu) + L-Glutamate + ATP <=> L-Glutamyl-tRNA(Glu) + Diphosphate + AMP (R05578, EC 6.1.1.17). Catalysed by glutamyl-tRNA synthetase: gltX (R0382_002111).
(2) L-Glutamyl-tRNA(Glu) <=> (S)-4-Amino-5-oxopentanoate. L-Glutamyl-tRNA(Glu) + NADPH + H+ <=> (S)-4-Amino-5-oxopentanoate + tRNA(Glu) + NADP+ (R04109, EC 1.2.1.70). Catalysed by glutamyl-tRNA reductase: hemA (R0382_000520).
(3) (S)-4-Amino-5-oxopentanoate <=> 5-Aminolevulinate. 5-Aminolevulinate <=> (S)-4-Amino-5-oxopentanoate (R02272, EC 5.4.3.8). Catalysed by glutamate-1-semialdehyde 2,1-aminomutase: hemL (R0382_001142).
(4) 5-Aminolevulinate <=> Porphobilinogen. 2 5-Aminolevulinate <=> Porphobilinogen + 2 H2O (R00036, EC 4.2.1.24). Catalysed by porphobilinogen synthase: hemB (R0382_000941).
(5) Porphobilinogen <=> Hydroxymethylbilane. 4 Porphobilinogen + H2O <=> Hydroxymethylbilane + 4 Ammonia (R00084, EC 2.5.1.61). Catalysed by hydroxymethylbilane synthase: hemC (R0382_001237).
(6) Hydroxymethylbilane <=> Uroporphyrinogen III. Reaction R03165.
(7) Uroporphyrinogen III <=> Coproporphyrinogen III. Uroporphyrinogen III <=> Coproporphyrinogen III + 4 CO2 (R03197, EC 4.1.1.37). Catalysed by uroporphyrinogen decarboxylase: hemE (R0382_002361).
(8) Coproporphyrinogen III <=> Protoporphyrinogen IX. Coproporphyrinogen III + Oxygen <=> Protoporphyrinogen IX + 2 CO2 + 2 H2O (R03220, EC 1.3.3.3). Catalysed by coproporphyrinogen III oxidase: hemF (R0382_000510). Alternatively: Coproporphyrinogen III + 2 S-Adenosyl-L-methionine <=> Protoporphyrinogen IX + 2 CO2 + 2 L-Methionine + 2 5'-Deoxyadenosine (R06895, EC 1.3.98.3). Catalysed by oxygen-independent coproporphyrinogen III oxidase: hemN (R0382_002753).
(9) Protoporphyrinogen IX <=> Protoporphyrin. Protoporphyrinogen IX + 3 Quinone <=> Protoporphyrin + 3 Hydroquinone (R09489, EC 1.3.5.3). Catalysed by menaquinone-dependent protoporphyrinogen oxidase: hemG (R0382_000118).
(10) Protoporphyrin <=> Heme. Protoporphyrin + Fe2+ <=> Heme + 2 H+ (R00310, EC 4.98.1.1). Catalysed by protoporphyrin/coproporphyrin ferrochelatase: hemH (R0382_002593).

[Valine/isoleucine biosynthesis, pyruvate => valine / 2-oxobutanoate => isoleucine (module M00019, complete in this genome)]
(1) Pyruvate <=> (S)-2-Acetolactate. (S)-2-Acetolactate + CO2 <=> 2 Pyruvate (R00226, EC 2.2.1.6). Catalysed by acetolactate synthase I/II/III large subunit: ilvB (R0382_001535); acetolactate synthase I/III small subunit: ilvN (R0382_001534).
(2) (S)-2-Acetolactate <=> 3-Hydroxy-3-methyl-2-oxobutanoic acid (R05071, EC 1.1.1.86). Catalysed by ketol-acid reductoisomerase: ilvC (R0382_001533).
(3) 3-Hydroxy-3-methyl-2-oxobutanoic acid => (R)-2,3-Dihydroxy-3-methylbutanoate. (R)-2,3-Dihydroxy-3-methylbutanoate + NADP+ <=> 3-Hydroxy-3-methyl-2-oxobutanoic acid + NADPH + H+ (R04440, EC 1.1.1.86). Catalysed by ketol-acid reductoisomerase: ilvC.
* Alternative to steps 2-3: (S)-2-Acetolactate => (R)-2,3-Dihydroxy-3-methylbutanoate. (R)-2,3-Dihydroxy-3-methylbutanoate + NADP+ <=> (S)-2-Acetolactate + NADPH + H+ (R04439, EC 1.1.1.86). Catalysed by ketol-acid reductoisomerase: ilvC.
(4) (R)-2,3-Dihydroxy-3-methylbutanoate <=> 3-Methyl-2-oxobutanoic acid. (R)-2,3-Dihydroxy-3-methylbutanoate <=> 3-Methyl-2-oxobutanoic acid + H2O (R04441, EC 4.2.1.9). Catalysed by dihydroxy-acid dehydratase: ilvD (R0382_000485).
(5) 3-Methyl-2-oxobutanoic acid <=> L-Valine. Reaction R01214.
(6) New starting compound: 2-Oxobutanoate <=> (S)-2-Aceto-2-hydroxybutanoate. Pyruvate + 2-Oxobutanoate <=> (S)-2-Aceto-2-hydroxybutanoate + CO2 (R08648, EC 2.2.1.6). Catalysed by acetolactate synthase I/II/III large subunit: ilvB; acetolactate synthase I/III small subunit: ilvN.
(7) (S)-2-Aceto-2-hydroxybutanoate <=> (R)-3-Hydroxy-3-methyl-2-oxopentanoate (R05069, EC 1.1.1.86). Catalysed by ketol-acid reductoisomerase: ilvC.
(8) (R)-3-Hydroxy-3-methyl-2-oxopentanoate => (R)-2,3-Dihydroxy-3-methylpentanoate. (R)-2,3-Dihydroxy-3-methylpentanoate + NADP+ <=> (R)-3-Hydroxy-3-methyl-2-oxopentanoate + NADPH + H+ (R05068, EC 1.1.1.86). Catalysed by ketol-acid reductoisomerase: ilvC.
(9) (R)-2,3-Dihydroxy-3-methylpentanoate <=> (S)-3-Methyl-2-oxopentanoic acid. (R)-2,3-Dihydroxy-3-methylpentanoate <=> (S)-3-Methyl-2-oxopentanoic acid + H2O (R05070, EC 4.2.1.9). Catalysed by dihydroxy-acid dehydratase: ilvD.
(10) (S)-3-Methyl-2-oxopentanoic acid <=> L-Isoleucine. Reaction R02199.

[De novo purine biosynthesis, PRPP + glutamine => IMP (module M00048, complete in this genome)]
(1) 5-Phospho-alpha-D-ribose 1-diphosphate + L-Glutamine <=> 5-Phosphoribosylamine. 5-Phosphoribosylamine + Diphosphate + L-Glutamate <=> L-Glutamine + 5-Phospho-alpha-D-ribose 1-diphosphate + H2O (R01072, EC 2.4.2.14). Catalysed by amidophosphoribosyltransferase: purF (R0382_002784).
(2) 5-Phosphoribosylamine <=> 5'-Phosphoribosylglycinamide. ATP + 5-Phosphoribosylamine + Glycine <=> ADP + Orthophosphate + 5'-Phosphoribosylglycinamide (R04144, EC 6.3.4.13). Catalysed by phosphoribosylamine---glycine ligase: purD (R0382_000545).
(3) 5'-Phosphoribosylglycinamide <=> 5'-Phosphoribosyl-N-formylglycinamide. 10-Formyltetrahydrofolate + 5'-Phosphoribosylglycinamide <=> Tetrahydrofolate + 5'-Phosphoribosyl-N-formylglycinamide (R04325, EC 2.1.2.2). Catalysed by phosphoribosylglycinamide formyltransferase 1: purN (R0382_000740).
(4) 5'-Phosphoribosyl-N-formylglycinamide <=> 2-(Formamido)-N1-(5'-phosphoribosyl)acetamidine. ATP + 5'-Phosphoribosyl-N-formylglycinamide + L-Glutamine + H2O <=> ADP + Orthophosphate + 2-(Formamido)-N1-(5'-phosphoribosyl)acetamidine + L-Glutamate (R04463, EC 6.3.5.3). Catalysed by phosphoribosylformylglycinamidine synthase: purL (R0382_002151).
(5) 2-(Formamido)-N1-(5'-phosphoribosyl)acetamidine <=> Aminoimidazole ribotide. ATP + 2-(Formamido)-N1-(5'-phosphoribosyl)acetamidine <=> ADP + Orthophosphate + Aminoimidazole ribotide (R04208, EC 6.3.3.1). Catalysed by phosphoribosylformylglycinamidine cyclo-ligase: purM (R0382_000741).
(6) Aminoimidazole ribotide <=> 5-Carboxyamino-1-(5-phospho-D-ribosyl)imidazole. Reaction R07404.
(7) 5-Carboxyamino-1-(5-phospho-D-ribosyl)imidazole <=> 1-(5-Phospho-D-ribosyl)-5-amino-4-imidazolecarboxylate (R07405, EC 5.4.99.18). Catalysed by 5-(carboxyamino)imidazole ribonucleotide mutase: purE (R0382_000983).
(8) 1-(5-Phospho-D-ribosyl)-5-amino-4-imidazolecarboxylate <=> 1-(5'-Phosphoribosyl)-5-amino-4-(N-succinocarboxamide)-imidazole. Reaction R04591.
(9) 1-(5'-Phosphoribosyl)-5-amino-4-(N-succinocarboxamide)-imidazole <=> 1-(5'-Phosphoribosyl)-5-amino-4-imidazolecarboxamide. 1-(5'-Phosphoribosyl)-5-amino-4-(N-succinocarboxamide)-imidazole <=> Fumarate + 1-(5'-Phosphoribosyl)-5-amino-4-imidazolecarboxamide (R04559, EC 4.3.2.2). Catalysed by adenylosuccinate lyase: purB (R0382_000408).
(10) 1-(5'-Phosphoribosyl)-5-amino-4-imidazolecarboxamide <=> 1-(5'-Phosphoribosyl)-5-formamido-4-imidazolecarboxamide. 10-Formyltetrahydrofolate + 1-(5'-Phosphoribosyl)-5-amino-4-imidazolecarboxamide <=> Tetrahydrofolate + 1-(5'-Phosphoribosyl)-5-formamido-4-imidazolecarboxamide (R04560, EC 2.1.2.3). Catalysed by phosphoribosylaminoimidazolecarboxamide formyltransferase / IMP cyclohydrolase: purH (R0382_000547).
(11) 1-(5'-Phosphoribosyl)-5-formamido-4-imidazolecarboxamide <=> IMP. IMP + H2O <=> 1-(5'-Phosphoribosyl)-5-formamido-4-imidazolecarboxamide (R01127, EC 3.5.4.10). Catalysed by phosphoribosylaminoimidazolecarboxamide formyltransferase / IMP cyclohydrolase: purH.

[Lysine biosynthesis, succinyl-DAP pathway, aspartate => lysine (module M00016, complete in this genome)]
(1) L-Aspartate <=> 4-Phospho-L-aspartate. Reaction R00480.
(2) 4-Phospho-L-aspartate <=> L-Aspartate 4-semialdehyde. L-Aspartate 4-semialdehyde + Orthophosphate + NADP+ <=> 4-Phospho-L-aspartate + NADPH + H+ (R02291, EC 1.2.1.11). Catalysed by aspartate-semialdehyde dehydrogenase: asd (R0382_000711).
(3) L-Aspartate 4-semialdehyde <=> (2S,4S)-4-Hydroxy-2,3,4,5-tetrahydrodipicolinate. L-Aspartate 4-semialdehyde + Pyruvate <=> (2S,4S)-4-Hydroxy-2,3,4,5-tetrahydrodipicolinate + H2O (R10147, EC 4.3.3.7). Catalysed by 4-hydroxy-tetrahydrodipicolinate synthase: dapA (R0382_002700).
(4) (2S,4S)-4-Hydroxy-2,3,4,5-tetrahydrodipicolinate <=> 2,3,4,5-Tetrahydrodipicolinate. 2,3,4,5-Tetrahydrodipicolinate + NAD+ + H2O <=> (2S,4S)-4-Hydroxy-2,3,4,5-tetrahydrodipicolinate + NADH + H+ (R04198, EC 1.17.1.8). Catalysed by 4-hydroxy-tetrahydrodipicolinate reductase: dapB (R0382_002211). Alternatively: 2,3,4,5-Tetrahydrodipicolinate + NADP+ + H2O <=> (2S,4S)-4-Hydroxy-2,3,4,5-tetrahydrodipicolinate + NADPH + H+ (R04199, EC 1.17.1.8). Catalysed by 4-hydroxy-tetrahydrodipicolinate reductase: dapB.
(5) 2,3,4,5-Tetrahydrodipicolinate <=> N-Succinyl-2-L-amino-6-oxoheptanedioate. Succinyl-CoA + 2,3,4,5-Tetrahydrodipicolinate + H2O <=> CoA + N-Succinyl-2-L-amino-6-oxoheptanedioate (R04365, EC 2.3.1.117). Catalysed by 2,3,4,5-tetrahydropyridine-2,6-dicarboxylate N-succinyltransferase: dapD (R0382_002941).
(6) N-Succinyl-2-L-amino-6-oxoheptanedioate <=> N-Succinyl-LL-2,6-diaminoheptanedioate. Reaction R04475.
(7) N-Succinyl-LL-2,6-diaminoheptanedioate <=> LL-2,6-Diaminoheptanedioate. N-Succinyl-LL-2,6-diaminoheptanedioate + H2O <=> Succinate + LL-2,6-Diaminoheptanedioate (R02734, EC 3.5.1.18). Catalysed by succinyl-diaminopimelate desuccinylase: dapE (R0382_003098).
(8) LL-2,6-Diaminoheptanedioate <=> meso-2,6-Diaminoheptanedioate (R02735, EC 5.1.1.7). Catalysed by diaminopimelate epimerase: dapF (R0382_001644).
(9) meso-2,6-Diaminoheptanedioate <=> L-Lysine. meso-2,6-Diaminoheptanedioate <=> L-Lysine + CO2 (R00451, EC 4.1.1.20). Catalysed by diaminopimelate decarboxylase: lysA (R0382_002388).

[PreQ1 biosynthesis, GTP => 7-Aminomethyl-7-deazaguanine (module M00988, complete in this genome)]
(1) GTP <=> Formamidopyrimidine nucleoside triphosphate. GTP + H2O <=> Formamidopyrimidine nucleoside triphosphate (R00428, EC 3.5.4.16). Catalysed by GTP cyclohydrolase IB: folE2 (R0382_000250).
(2) Formamidopyrimidine nucleoside triphosphate <=> 2,5-Diaminopyrimidine nucleoside triphosphate. Formamidopyrimidine nucleoside triphosphate + H2O <=> 2,5-Diaminopyrimidine nucleoside triphosphate + Formate (R05046, EC 3.5.4.16). Catalysed by GTP cyclohydrolase IB: folE2.
(3) 2,5-Diaminopyrimidine nucleoside triphosphate <=> 2,5-Diamino-6-(5'-triphosphoryl-3',4'-trihydroxy-2'-oxopentyl)-amino-4-oxopyrimidine (R05048, EC 3.5.4.16). Catalysed by GTP cyclohydrolase IB: folE2.
(4) 2,5-Diamino-6-(5'-triphosphoryl-3',4'-trihydroxy-2'-oxopentyl)-amino-4-oxopyrimidine <=> 7,8-Dihydroneopterin 3'-triphosphate. 7,8-Dihydroneopterin 3'-triphosphate + H2O <=> 2,5-Diamino-6-(5'-triphosphoryl-3',4'-trihydroxy-2'-oxopentyl)-amino-4-oxopyrimidine (R04639, EC 3.5.4.16). Catalysed by GTP cyclohydrolase IB: folE2.
(5) 7,8-Dihydroneopterin 3'-triphosphate <=> 6-Carboxy-5,6,7,8-tetrahydropterin. 7,8-Dihydroneopterin 3'-triphosphate + H2O <=> 6-Carboxy-5,6,7,8-tetrahydropterin + Acetaldehyde + Triphosphate (R09959, EC 4.1.2.50). Catalysed by 6-pyruvoyltetrahydropterin/6-carboxytetrahydropterin synthase: R0382_000679.
(6) 6-Carboxy-5,6,7,8-tetrahydropterin <=> 7-Carboxy-7-carbaguanine. 6-Carboxy-5,6,7,8-tetrahydropterin <=> 7-Carboxy-7-carbaguanine + Ammonia (R10002, EC 4.3.99.3). Catalysed by 7-carboxy-7-deazaguanine synthase: queE (R0382_001034).
(7) 7-Carboxy-7-carbaguanine <=> 7-Cyano-7-carbaguanine. 2 ATP + Ammonia + 7-Carboxy-7-carbaguanine <=> 2 AMP + 2 Diphosphate + 7-Cyano-7-carbaguanine (R09978, EC 6.3.4.20). Catalysed by 7-cyano-7-deazaguanine synthase: queC (R0382_001036).
(8) 7-Cyano-7-carbaguanine <=> 7-Aminomethyl-7-carbaguanine. 7-Aminomethyl-7-carbaguanine + 2 NADP+ <=> 7-Cyano-7-carbaguanine + 2 NADPH + 2 H+ (R07605, EC 1.7.1.13). Catalysed by 7-cyano-7-deazaguanine reductase: queF (R0382_002943).

[Citrate cycle, first carbon oxidation, oxaloacetate => 2-oxoglutarate (module M00010, complete in this genome)]
(1) Oxaloacetate + Acetyl-CoA <=> Citrate. Citrate + CoA <=> Acetyl-CoA + H2O + Oxaloacetate (R00351, EC 2.3.3.1, 2.3.3.5). Catalysed by citrate synthase: gltA (R0382_002713); 2-methylcitrate synthase: prpC (R0382_002704).
(2) Citrate <=> Isocitrate. Citrate <=> cis-Aconitate + H2O (R01325, EC 4.2.1.3). Catalysed by aconitate hydratase 2 / 2-methylisocitrate dehydratase: acnB (R0382_002929); aconitate hydratase A / 2-methylisocitrate dehydratase: acnA (R0382_002926). Then: Isocitrate <=> cis-Aconitate + H2O (R01900, EC 4.2.1.3). Catalysed by aconitate hydratase 2 / 2-methylisocitrate dehydratase: acnB; aconitate hydratase A / 2-methylisocitrate dehydratase: acnA. Alternatively: Citrate <=> Isocitrate (R01324, EC 4.2.1.3). Catalysed by aconitate hydratase 2 / 2-methylisocitrate dehydratase: acnB; aconitate hydratase A / 2-methylisocitrate dehydratase: acnA.
(3) Isocitrate <=> 2-Oxoglutarate. Isocitrate + NADP+ <=> Oxalosuccinate + NADPH + H+ (R01899, EC 1.1.1.42). Catalysed by isocitrate dehydrogenase: icd (R0382_000414). Then: Oxalosuccinate <=> 2-Oxoglutarate + CO2 (R00268, EC 1.1.1.42). Catalysed by isocitrate dehydrogenase: icd. Alternatively: Isocitrate + NADP+ <=> 2-Oxoglutarate + CO2 + NADPH + H+ (R00267, EC 1.1.1.42). Catalysed by isocitrate dehydrogenase: icd.

[Shikimate pathway, phosphoenolpyruvate + erythrose-4P => chorismate (module M00022, complete in this genome)]
(1) Phosphoenolpyruvate + D-Erythrose 4-phosphate <=> 2-Dehydro-3-deoxy-D-arabino-heptonate 7-phosphate. Phosphoenolpyruvate + D-Erythrose 4-phosphate + H2O <=> 2-Dehydro-3-deoxy-D-arabino-heptonate 7-phosphate + Orthophosphate (R01826, EC 2.5.1.54). Catalysed by 3-deoxy-7-phosphoheptulonate synthase: aroG (R0382_001017); 3-deoxy-7-phosphoheptulonate synthase: aroF (R0382_002874).
(2) 2-Dehydro-3-deoxy-D-arabino-heptonate 7-phosphate <=> 3-Dehydroquinate. 2-Dehydro-3-deoxy-D-arabino-heptonate 7-phosphate <=> 3-Dehydroquinate + Orthophosphate (R03083, EC 4.2.3.4). Catalysed by 3-dehydroquinate synthase: aroB (R0382_001515).
(3) 3-Dehydroquinate <=> 3-Dehydroshikimate. 3-Dehydroquinate <=> 3-Dehydroshikimate + H2O (R03084, EC 4.2.1.10). Catalysed by 3-dehydroquinate dehydratase II: aroQ (R0382_003558).
(4) 3-Dehydroshikimate <=> Shikimate. Shikimate + NADP+ <=> 3-Dehydroshikimate + NADPH + H+ (R02413, EC 1.1.1.25). Catalysed by shikimate dehydrogenase: aroE (R0382_000644).
(5) Shikimate <=> Shikimate 3-phosphate. Reaction R02412.
(6) Shikimate 3-phosphate <=> 5-O-(1-Carboxyvinyl)-3-phosphoshikimate. Phosphoenolpyruvate + Shikimate 3-phosphate <=> Orthophosphate + 5-O-(1-Carboxyvinyl)-3-phosphoshikimate (R03460, EC 2.5.1.19). Catalysed by 3-phosphoshikimate 1-carboxyvinyltransferase: aroA (R0382_002120).
(7) 5-O-(1-Carboxyvinyl)-3-phosphoshikimate <=> Chorismate. 5-O-(1-Carboxyvinyl)-3-phosphoshikimate <=> Chorismate + Orthophosphate (R01714, EC 4.2.3.5). Catalysed by chorismate synthase: aroC (R0382_000127).

[Histidine biosynthesis, PRPP => histidine (module M00026, complete in this genome)]
(1) 5-Phospho-alpha-D-ribose 1-diphosphate <=> 1-(5-Phospho-D-ribosyl)-ATP. 1-(5-Phospho-D-ribosyl)-ATP + Diphosphate <=> ATP + 5-Phospho-alpha-D-ribose 1-diphosphate (R01071, EC 2.4.2.17). Catalysed by ATP phosphoribosyltransferase: hisG (R0382_000767).
(2) 1-(5-Phospho-D-ribosyl)-ATP <=> Phosphoribosyl-AMP. Reaction R04035.
(3) Phosphoribosyl-AMP <=> 5-(5-Phospho-D-ribosylaminoformimino)-1-(5-phosphoribosyl)-imidazole-4-carboxamide. Phosphoribosyl-AMP + H2O <=> 5-(5-Phospho-D-ribosylaminoformimino)-1-(5-phosphoribosyl)-imidazole-4-carboxamide (R04037, EC 3.5.4.19). Catalysed by phosphoribosyl-AMP cyclohydrolase: hisI (R0382_000788).
(4) 5-(5-Phospho-D-ribosylaminoformimino)-1-(5-phosphoribosyl)-imidazole-4-carboxamide <=> N-(5'-Phospho-D-1'-ribulosylformimino)-5-amino-1-(5''-phospho-D-ribosyl)-4-imidazolecarboxamide. Reaction R04640.
(5) N-(5'-Phospho-D-1'-ribulosylformimino)-5-amino-1-(5''-phospho-D-ribosyl)-4-imidazolecarboxamide <=> D-erythro-1-(Imidazol-4-yl)glycerol 3-phosphate. N-(5'-Phospho-D-1'-ribulosylformimino)-5-amino-1-(5''-phospho-D-ribosyl)-4-imidazolecarboxamide + L-Glutamine <=> D-erythro-1-(Imidazol-4-yl)glycerol 3-phosphate + 1-(5'-Phosphoribosyl)-5-amino-4-imidazolecarboxamide + L-Glutamate (R04558, EC 4.3.2.10). Catalysed by imidazole glycerol-phosphate synthase subunit HisF: hisF (R0382_000789); imidazole glycerol-phosphate synthase subunit HisH: hisH (R0382_000792).
(6) D-erythro-1-(Imidazol-4-yl)glycerol 3-phosphate <=> 3-(Imidazol-4-yl)-2-oxopropyl phosphate. Reaction R03457.
(7) 3-(Imidazol-4-yl)-2-oxopropyl phosphate <=> L-Histidinol phosphate. L-Histidinol phosphate + 2-Oxoglutarate <=> 3-(Imidazol-4-yl)-2-oxopropyl phosphate + L-Glutamate (R03243, EC 2.6.1.9). Catalysed by histidinol-phosphate aminotransferase: hisC (R0382_002061), hisC (R0382_002570).
(8) L-Histidinol phosphate <=> L-Histidinol. Reaction R03013.
(9) L-Histidinol <=> L-Histidinal. L-Histidinol + NAD+ <=> L-Histidinal + NADH + H+ (R03012, EC 1.1.1.23). Catalysed by histidinol dehydrogenase: hisD (R0382_000769).
(10) L-Histidinal <=> L-Histidine. L-Histidinal + H2O + NAD+ <=> L-Histidine + NADH + H+ (R01163, EC 1.1.1.23). Catalysed by histidinol dehydrogenase: hisD.

[Glycolysis (Embden-Meyerhof pathway), glucose => pyruvate (module M00001, complete in this genome)]
(1) alpha-D-Glucose <=> alpha-D-Glucose 6-phosphate. Reaction R01786 or R02189 or R09085.
(2) alpha-D-Glucose 6-phosphate <=> D-Fructose 6-phosphate. Reaction R13199 (pgi), as in step 9 of module M00004.
(3) D-Fructose 6-phosphate <=> D-Fructose 1,6-bisphosphate. Reaction R00756 or R05805.
(4) D-Fructose 1,6-bisphosphate <=> Glycerone phosphate + D-Glyceraldehyde 3-phosphate (R01068, EC 4.1.2.13). Catalysed by fructose-bisphosphate aldolase, class II: fba (R0382_000568).
(5) Glycerone phosphate <=> D-Glyceraldehyde 3-phosphate. D-Glyceraldehyde 3-phosphate <=> Glycerone phosphate (R01015, EC 5.3.1.1). Catalysed by triosephosphate isomerase (TIM): tpiA (R0382_000168), tpiA (R0382_000228), tpiA (R0382_000868).
(6) D-Glyceraldehyde 3-phosphate <=> 3-Phospho-D-glyceroyl phosphate. D-Glyceraldehyde 3-phosphate + Orthophosphate + NAD+ <=> 3-Phospho-D-glyceroyl phosphate + NADH + H+ (R01061, EC 1.2.1.12). Catalysed by glyceraldehyde 3-phosphate dehydrogenase (phosphorylating): gap (R0382_000067).
(7) 3-Phospho-D-glyceroyl phosphate <=> 3-Phospho-D-glycerate. Reaction R01512.
(8) 3-Phospho-D-glycerate <=> 2-Phospho-D-glycerate. 2-Phospho-D-glycerate <=> 3-Phospho-D-glycerate (R01518, EC 5.4.2.11, 5.4.2.12). Catalysed by 2,3-bisphosphoglycerate-dependent phosphoglycerate mutase: gpmA (R0382_001622); 2,3-bisphosphoglycerate-independent phosphoglycerate mutase: gpmI (R0382_001860).
(9) 2-Phospho-D-glycerate <=> Phosphoenolpyruvate. 2-Phospho-D-glycerate <=> Phosphoenolpyruvate + H2O (R00658, EC 4.2.1.11). Catalysed by enolase 1/2/3: eno (R0382_002912).
(10) Phosphoenolpyruvate <=> Pyruvate. Reaction R00200.

[Ubiquinone biosynthesis, prokaryotes, chorismate (+ polyprenyl-PP) => ubiquinol (module M00117, complete in this genome)]
(1) Chorismate <=> 4-Hydroxybenzoate. 4-Hydroxybenzoate + Pyruvate <=> Chorismate (R01302, EC 4.1.3.40). Catalysed by chorismate lyase: R0382_001764.
(2) 4-Hydroxybenzoate + all-trans-Polyprenyl diphosphate <=> 4-Hydroxy-3-polyprenylbenzoate. all-trans-Polyprenyl diphosphate + 4-Hydroxybenzoate <=> 4-Hydroxy-3-polyprenylbenzoate + Diphosphate (R05000, EC 2.5.1.39). Catalysed by 4-hydroxybenzoate polyprenyltransferase: ubiA (R0382_001763).
(3) 4-Hydroxy-3-polyprenylbenzoate <=> 2-Polyprenylphenol. 2-Polyprenylphenol + CO2 <=> 4-Hydroxy-3-polyprenylbenzoate (R04985, EC 4.1.1.98). Catalysed by 4-hydroxy-3-polyprenylbenzoate decarboxylase: ubiD (R0382_002383).
(4) 2-Polyprenylphenol <=> 2-Polyprenyl-6-hydroxyphenol. Reaction R08768.
(5) 2-Polyprenyl-6-hydroxyphenol <=> 2-Polyprenyl-6-methoxyphenol. 2-Polyprenyl-6-hydroxyphenol + S-Adenosyl-L-methionine <=> 2-Polyprenyl-6-methoxyphenol + S-Adenosyl-L-homocysteine (R08769, EC 2.1.1.222). Catalysed by 2-polyprenyl-6-hydroxyphenyl methylase / 3-demethylubiquinone-9 3-methyltransferase: ubiG (R0382_003422).
(6) 2-Polyprenyl-6-methoxyphenol <=> 2-Methoxy-6-all-trans-polyprenyl-1,4-benzoquinol. Reaction R12658.
(7) 2-Methoxy-6-all-trans-polyprenyl-1,4-benzoquinol <=> 5-Methoxy-2-methyl-3-(all-trans-polyprenyl)benzene-1,4-diol. S-Adenosyl-L-methionine + 2-Methoxy-6-all-trans-polyprenyl-1,4-benzoquinol <=> S-Adenosyl-L-homocysteine + 5-Methoxy-2-methyl-3-(all-trans-polyprenyl)benzene-1,4-diol (R09737, EC 2.1.1.201). Catalysed by demethylmenaquinone methyltransferase / 2-methoxy-6-polyprenyl-1,4-benzoquinol methylase: ubiE (R0382_000673).
(8) 5-Methoxy-2-methyl-3-(all-trans-polyprenyl)benzene-1,4-diol <=> 3-Demethylubiquinol. Reaction R12067.
(9) 3-Demethylubiquinol <=> Ubiquinol. S-Adenosyl-L-methionine + 3-Demethylubiquinol <=> S-Adenosyl-L-homocysteine + Ubiquinol (R12657, EC 2.1.1.64). Catalysed by 2-polyprenyl-6-hydroxyphenyl methylase / 3-demethylubiquinone-9 3-methyltransferase: ubiG.

[Pimeloyl-ACP biosynthesis, BioC-BioH pathway, malonyl-ACP => pimeloyl-ACP (module M00572, complete in this genome)]
(1) Malonyl-[acyl-carrier protein] <=> Malonyl-[acp] methyl ester. S-Adenosyl-L-methionine + Malonyl-[acyl-carrier protein] <=> S-Adenosyl-L-homocysteine + Malonyl-[acp] methyl ester (R09543, EC 2.1.1.197). Catalysed by malonyl-CoA O-methyltransferase: bioC (R0382_003550).
(2) Malonyl-[acp] methyl ester <=> 3-Ketoglutaryl-[acp] methyl ester. Reaction R10115.
(3) 3-Ketoglutaryl-[acp] methyl ester <=> 3-Hydroxyglutaryl-[acp] methyl ester. Reaction R10116.
